One subsystem of metaCycRxns (SysBioChalmers/RAVEN), a genome-scale metabolic model of an organism or community that the file does not name: 4 reactions.

1. 6-phospho-lactosidase, EC 3.2.1.85
   Lactose-6-phosphate + H2O → 6-Phospho-D-galactose + D-Glucose

2. D-Galactose 6-phosphate ketol-isomerase, EC 5.3.1.26
   6-Phospho-D-galactose ⇌ D-Tagatose 6-phosphate

3. ATP:D-tagatose-6-phosphate 1-phosphotransferase, EC 2.7.1.144
   ATP + D-Tagatose 6-phosphate → ADP + H+ + D-Tagatose 1,6-biphosphate

4. D-Tagatose 1,6-bisphosphate triosephosphate lyase, EC 4.1.2.40
   D-Tagatose 1,6-biphosphate → Glycerone-phosphate + Glyceraldehyde3-phosphate

Subsystem: lactose and galactose degradation I